One subsystem of GCF_001422545 (apachecolab/GEM-Generation-Pipeline), a genome-scale metabolic model of an organism or community that the file does not name: 180 reactions and 60 genes.
The model file names no subsystems; reactions are grouped by the subsystem or pathway that their identifiers have in BiGG, VMH, KEGG or MetaCyc, so a group may be only a fragment of its pathway.

- 1,2-Diacyl-sn-glycerol (didodecanoyl, n-C12:0) [periplasm] => 1,2-Diacyl-sn-glycerol (didodecanoyl, n-C12:0) [cytosol]. 1,2 diacylglycerol transport via flipping (periplasm to cytoplasm, n-C12:0), no gene assigned.
- 1,2-Diacyl-sn-glycerol (ditetradecanoyl, n-C14:0) [periplasm] => 1,2-Diacyl-sn-glycerol (ditetradecanoyl, n-C14:0) [cytosol]. 1,2 diacylglycerol transport via flipping (periplasm to cytoplasm, n-C14:0), no gene assigned.
- 1,2-Diacyl-sn-glycerol (ditetradec-7-enoyl, n-C14:1) [periplasm] => 1,2-Diacyl-sn-glycerol (ditetradec-7-enoyl, n-C14:1) [cytosol]. 1,2 diacylglycerol transport via flipping (periplasm to cytoplasm, n-C14:1), no gene assigned.
- 1,2-Diacyl-sn-glycerol (dihexadecanoyl, n-C16:0) [periplasm] => 1,2-Diacyl-sn-glycerol (dihexadecanoyl, n-C16:0) [cytosol]. 1,2 diacylglycerol transport via flipping (periplasm to cytoplasm, n-C16:0), no gene assigned.
- 1,2-Diacyl-sn-glycerol (dihexadec-9-enoyl, n-C16:1) [periplasm] => 1,2-Diacyl-sn-glycerol (dihexadec-9-enoyl, n-C16:1) [cytosol]. 1,2 diacylglycerol transport via flipping (periplasm to cytoplasm, n-C16:1), no gene assigned.
- 1,2-Diacyl-sn-glycerol (dioctadecanoyl, n-C18:0) [periplasm] => 1,2-Diacyl-sn-glycerol (dioctadecanoyl, n-C18:0) [cytosol]. 1,2 diacylglycerol transport via flipping (periplasm to cytoplasm, n-C18:0), no gene assigned.
- 1,2-Diacyl-sn-glycerol (dioctadec-11-enoyl, n-C18:1) [periplasm] => 1,2-Diacyl-sn-glycerol (dioctadec-11-enoyl, n-C18:1) [cytosol]. 1,2 diacylglycerol transport via flipping (periplasm to cytoplasm, n-C18:1), no gene assigned.
- 1,4-alpha-D-glucan [periplasm] + ATP [cytosol] + H2O [cytosol] => 1,4-alpha-D-glucan [cytosol] + ADP [cytosol] + H+ [cytosol] + Phosphate [cytosol]. 1,4-alpha-D-glucan transport via ABC system (periplasm), no gene assigned.
- 2,5-diketo-D-gluconate [periplasm] + H+ [periplasm] => 2,5-diketo-D-gluconate [cytosol] + H+ [cytosol]. 2 5 diketo D gluconate transport via proton symport  reversible  periplasm, no gene assigned.
- 2-Acyl-sn-glycero-3-phosphoethanolamine (n-C12:0) [periplasm] => 2-Acyl-sn-glycero-3-phosphoethanolamine (n-C12:0) [cytosol]. 2-Acyl-sn-glycero-3-phosphoethanolamine (n-C12:0) transporter via facilitated diffusion (periplasm), no gene assigned.
- 2-Acyl-sn-glycero-3-phosphoethanolamine (n-C14:1) [periplasm] => 2-Acyl-sn-glycero-3-phosphoethanolamine (n-C14:1) [cytosol]. 2-Acyl-sn-glycero-3-phosphoethanolamine (n-C14:1) transporter via facilitated diffusion (periplasm), no gene assigned.
- 2-Acyl-sn-glycero-3-phosphoglycerol (n-C12:0) [periplasm] => 2-Acyl-sn-glycero-3-phosphoglycerol (n-C12:0) [cytosol]. 2-Acyl-sn-glycero-3-phosphoglycerol (n-C12:0) transporter via facilitated diffusion (periplasm), no gene assigned.
- 2-Acyl-sn-glycero-3-phosphoglycerol (n-C14:0) [periplasm] => 2-Acyl-sn-glycero-3-phosphoglycerol (n-C14:0) [cytosol]. 2-Acyl-sn-glycero-3-phosphoglycerol (n-C14:0) transporter via facilitated diffusion (periplasm), no gene assigned.
- 2-Acyl-sn-glycero-3-phosphoglycerol (n-C14:1) [periplasm] => 2-Acyl-sn-glycero-3-phosphoglycerol (n-C14:1) [cytosol]. 2-Acyl-sn-glycero-3-phosphoglycerol (n-C14:1) transporter via facilitated diffusion (periplasm), no gene assigned.
- 2-Acyl-sn-glycero-3-phosphoglycerol (n-C16:0) [periplasm] => 2-Acyl-sn-glycero-3-phosphoglycerol (n-C16:0) [cytosol]. 2-Acyl-sn-glycero-3-phosphoglycerol (n-C16:0) transporter via facilitated diffusion (periplasm), no gene assigned.
- 2-Acyl-sn-glycero-3-phosphoglycerol (n-C16:1) [periplasm] => 2-Acyl-sn-glycero-3-phosphoglycerol (n-C16:1) [cytosol]. 2-Acyl-sn-glycero-3-phosphoglycerol (n-C16:1) transporter via facilitated diffusion (periplasm), no gene assigned.
- 2-Acyl-sn-glycero-3-phosphoglycerol (n-C18:0) [periplasm] => 2-Acyl-sn-glycero-3-phosphoglycerol (n-C18:0) [cytosol]. 2-Acyl-sn-glycero-3-phosphoglycerol (n-C18:0) transporter via facilitated diffusion (periplasm), no gene assigned.
- 2-Acyl-sn-glycero-3-phosphoglycerol (n-C18:1) [periplasm] => 2-Acyl-sn-glycero-3-phosphoglycerol (n-C18:1) [cytosol]. 2-Acyl-sn-glycero-3-phosphoglycerol (n-C18:1) transporter via facilitated diffusion (periplasm), no gene assigned.
- 2-Dehydro-D-gluconate [periplasm] + H+ [periplasm] => 2-Dehydro-D-gluconate [cytosol] + H+ [cytosol]. 2 ketogluconate transporter, no gene assigned.
- 3-Oxoadipate [periplasm] + H+ [periplasm] => 3-Oxoadipate [cytosol] + H+ [cytosol]. 3OXOADPt LPAREN pp RPAREN, encoded by WP_056848096.1.
- 3,4-Dihydroxybenzoate [periplasm] + H+ [periplasm] => 3,4-Dihydroxybenzoate [cytosol] + H+ [cytosol]. 3,4DHBZ1t LPAREN pp RPAREN, no gene assigned.
- 4-Hydroxybenzoate [cytosol] + H+ [periplasm] => 4-Hydroxybenzoate [periplasm] + H+ [cytosol]. 4-hydroxybenzoate transport out via antiporter, encoded by WP_056850624.1.
- 4 Oxopentanoate [periplasm] + Sodium [periplasm] => 4 Oxopentanoate [cytosol] + Sodium [cytosol]. 4 Oxopentanoate transport via Na symport, no gene assigned.
- 5-Dehydro-D-gluconate [periplasm] + H+ [periplasm] => 5-Dehydro-D-gluconate [cytosol] + H+ [cytosol]. 5-Dehydro-D-gluconate transport via proton symport, reversible (periplasm), encoded by WP_056851634.1.
- Acetaldehyde [periplasm] <=> Acetaldehyde [cytosol]. Acetaldehyde reversible transport (periplasm), spontaneous (no gene).
- Acetate [periplasm] + H+ [periplasm] => Acetate [cytosol] + H+ [cytosol]. Acetate reversible transport via proton symport (periplasm), no gene assigned.
- Adenosine [periplasm] + H+ [periplasm] => Adenosine [cytosol] + H+ [cytosol]. Adenosine transport in via proton symport (periplasm), encoded by WP_056848786.1.
- 2-Oxoglutarate [periplasm] + H+ [periplasm] => 2-Oxoglutarate [cytosol] + H+ [cytosol]. 2-oxoglutarate reversible transport via symport (periplasm), encoded by WP_056848096.1 or WP_200926305.1.
- D-Alanyl-D-alanine [periplasm] + ATP [cytosol] + H2O [cytosol] => ADP [cytosol] + D-Alanyl-D-alanine [cytosol] + H+ [cytosol] + Phosphate [cytosol]. D-alanyl-D-alanine (DalaDala) transport via ABC system (periplasm), encoded by WP_056851982.1.
- Ampicillin [periplasm] => Ampicillin [cytosol]. Ampicilin transport  periplasm, no gene assigned.
- Arsenite [cytosol] + Sodium [periplasm] => Arsenite [periplasm] + Sodium [cytosol]. Arsenite transporter via sodium antiport (periplasm), encoded by WP_056851620.1.
- L-Aspartate [periplasm] + ATP [cytosol] + H2O [cytosol] => ADP [cytosol] + L-Aspartate [cytosol] + H+ [cytosol] + Phosphate [cytosol]. L-aspartate transport via ABC system (periplasm) (EC 3.6.3.21), encoded by WP_056850643.1.
- L-Aspartate [periplasm] + 2 H+ [periplasm] => L-Aspartate [cytosol] + 2 H+ [cytosol]. Aspartate transport via proton symport (2 H) (periplasm), encoded by WP_200926421.1.
- Butyrate (n-C4:0) [periplasm] + H+ [periplasm] => Butyrate (n-C4:0) [cytosol] + H+ [cytosol]. Butyrate transport via proton symport, reversible (periplasm), no gene assigned.
- Benzoate [periplasm] + H+ [periplasm] => Benzoate [cytosol] + H+ [cytosol]. Benzoate transport in via proton symport (periplasm), encoded by WP_056849010.1.
- 1,5-Diaminopentane [cytosol] + H+ [periplasm] + L-Lysine [periplasm] => 1,5-Diaminopentane [periplasm] + H+ [cytosol] + L-Lysine [cytosol]. Lysine/Cadaverine antiporter (periplasm), no gene assigned.
- Catechol [periplasm] <=> Catechol [cytosol]. Catechol transport via diffusion   periplasm, no gene assigned.
- ATP [cytosol] + Cys Gly [periplasm] + H2O [cytosol] => ADP [cytosol] + Cys Gly [cytosol] + H+ [cytosol] + Phosphate [cytosol]. L-Cysteinylglycine (Cys-Gly) transport via ABC system (periplasm), encoded by WP_056851982.1.
- Chloramphenicol [periplasm] => Chloramphenicol [cytosol]. Chloramphenicol transport via diffusion  periplasm to cytosol, no gene assigned.
- CO2 [periplasm] <=> CO2 [cytosol]. CO2 transporter via diffusion (periplasm), spontaneous (no gene).
- Creatine cytosol [periplasm] + H+ [periplasm] => Creatine cytosol [cytosol] + H+ [cytosol]. Creatine transport via proton symport  reversible  periplasm, encoded by WP_056848096.1.
- ATP [cytosol] + L-Carnitine [periplasm] + H2O [cytosol] => ADP [cytosol] + L-Carnitine [cytosol] + H+ [cytosol] + Phosphate [cytosol]. L-carnitine transport via ABC system (periplasm), encoded by WP_056850033.1 or WP_056850177.1.
- L-Carnitine [periplasm] + H+ [periplasm] => L-Carnitine [cytosol] + H+ [cytosol]. L-carnitine outward transport (H+ antiport), encoded by WP_056848096.1.
- ATP [cytosol] + Crotonobetaine [periplasm] + H2O [cytosol] => ADP [cytosol] + Crotonobetaine [cytosol] + H+ [cytosol] + Phosphate [cytosol]. Crotonobetaine transport via ABC system (periplasm), encoded by WP_056850033.1.
- Crotonobetaine [periplasm] + H+ [periplasm] <=> Crotonobetaine [cytosol] + H+ [cytosol]. Cronobetaine outward transport (H+ antiport), encoded by WP_056848096.1.
- ATP [cytosol] + Copper [periplasm] + H2O [cytosol] => ADP [cytosol] + Copper [cytosol] + H+ [cytosol] + Phosphate [cytosol]. Copper transport via ABC system (periplasm) (EC 3.6.3.4), encoded by WP_056849930.1.
- Hydrogen cyanide [periplasm] + H+ [periplasm] => Hydrogen cyanide [cytosol] + H+ [cytosol]. Cyanate transport via proton symport  periplasm, no gene assigned.
- Cytidine [periplasm] + H+ [periplasm] => Cytidine [cytosol] + H+ [cytosol]. Cytidine transport in via proton symport (periplasm), encoded by WP_056848786.1.
- Carbon monoxide [periplasm] <=> Carbon monoxide [cytosol]. Co transport via diffusion (periplasm to cytosol), spontaneous (no gene).
- Deoxyadenosine [periplasm] + H+ [periplasm] => Deoxyadenosine [cytosol] + H+ [cytosol]. Deoxyadenosine transport in via proton symport (periplasm), encoded by WP_056848786.1.
- D-Alanine [periplasm] + H+ [periplasm] => D-Alanine [cytosol] + H+ [cytosol]. D-alanine transport in via proton symport (periplasm), no gene assigned.
- Deoxycytidine [periplasm] + H+ [periplasm] => Deoxycytidine [cytosol] + H+ [cytosol]. Deoxycytidine transport in via proton symport (periplasm), encoded by WP_056848786.1.
- Deoxyguanosine [periplasm] + H+ [periplasm] => Deoxyguanosine [cytosol] + H+ [cytosol]. Deoxyguanosine transport in via proton symport (periplasm), encoded by WP_056848786.1.
- Deoxyinosine [periplasm] + H+ [periplasm] => Deoxyinosine [cytosol] + H+ [cytosol]. Deoxyinosine transport in via proton symport (periplasm), encoded by WP_056848786.1.
- Deoxyuridine [periplasm] + H+ [periplasm] => Deoxyuridine [cytosol] + H+ [cytosol]. Deoxyuridine transport in via proton symport (periplasm), encoded by WP_056848786.1.
- Ethanol [periplasm] <=> Ethanol [cytosol]. Ethanol reversible transport via diffusion (periplasm), spontaneous (no gene).
- 3-Methylbutanoic acid [periplasm] + ATP [cytosol] + CoA [cytosol] + H+ [periplasm] => AMP [cytosol] + H+ [cytosol] + Isovaleryl-CoA [cytosol] + Diphosphate [cytosol]. Fatty-acid--CoA ligase (isovalerate transport via vectoral Co-A coupling), no gene assigned.
- ATP [cytosol] + CoA [cytosol] + H+ [periplasm] + Pentanoate [periplasm] => AMP [cytosol] + H+ [cytosol] + Diphosphate [cytosol] + Pentanoyl-CoA [cytosol]. Fatty-acid--CoA ligase (pentanoate / valerate transport via vectoral Co-A coupling), no gene assigned.
- Iron (Fe3+) [periplasm] + GTP [cytosol] + H2O [cytosol] => Iron (Fe3+) [cytosol] + GDP [cytosol] + H+ [cytosol] + Phosphate [cytosol]. Iron (III) transport via ABC system (GTP) (periplasm), encoded by WP_056850417.1.
- ATP [cytosol] + Enterochelin [cytosol] + H2O [cytosol] => ADP [cytosol] + Enterochelin [periplasm] + H+ [cytosol] + Phosphate [cytosol]. Enterochelin transport2 via ABC system periplasm, encoded by WP_056848244.1.
- Enterochelin [cytosol] + H+ [periplasm] => Enterochelin [periplasm] + H+ [cytosol]. Enterochelin transport (secretion), encoded by WP_056851108.1.
- L-Fucose [periplasm] + H+ [periplasm] => L-Fucose [cytosol] + H+ [cytosol]. L-fucose transport via proton symport (periplasm), encoded by WP_056849160.1.
- Fumarate [periplasm] + 2 H+ [periplasm] => Fumarate [cytosol] + 2 H+ [cytosol]. Fumarate transport via proton symport (2 H) (periplasm), encoded by WP_200926421.1.
- D-Galacturonate [periplasm] + H+ [periplasm] => D-Galacturonate [cytosol] + H+ [cytosol]. D-galacturonate transport via proton symport, reversible (periplasm), encoded by WP_056848106.1 or WP_056851237.1.
- D-Galactose [periplasm] + H+ [periplasm] => D-Galactose [cytosol] + H+ [cytosol]. D-galactose transport in via proton symport (periplasm), no gene assigned.
- D-Gluconate [periplasm] + H+ [periplasm] => D-Gluconate [cytosol] + H+ [cytosol]. D-gluconate transport via proton symport, reversible (periplasm), encoded by WP_056851634.1.
- D-Glucuronate [periplasm] + H+ [periplasm] => D-Glucuronate [cytosol] + H+ [cytosol]. D-glucuronate transport via proton symport, reversible (periplasm), encoded by WP_056848106.1 or WP_056851237.1.
- ATP [cytosol] + L-Glutamine [periplasm] + H2O [cytosol] => ADP [cytosol] + L-Glutamine [cytosol] + H+ [cytosol] + Phosphate [cytosol]. L-glutamine transport via ABC system (periplasm) (EC 3.6.3.21), encoded by WP_056851251.1.
- Glutarate [periplasm] + H+ [periplasm] => Glutarate [cytosol] + H+ [cytosol]. Glutarate reversible transport via symport  periplasm, encoded by WP_200926305.1.
- ATP [cytosol] + L-Glutamate [periplasm] + H2O [cytosol] => ADP [cytosol] + L-Glutamate [cytosol] + H+ [cytosol] + Phosphate [cytosol]. L-glutamate transport via ABC system (periplasm) (EC 3.6.3.21), encoded by WP_056850643.1.
- Glycerol [cytosol] <=> Glycerol [periplasm]. Glycerol transport via channel (periplasm), spontaneous (no gene).
- H2O [periplasm] <=> H2O [cytosol]. H2O transport via diffusion (periplasm), encoded by WP_056850053.1 (can also be spontaneous).
- Hydrogen [periplasm] <=> Hydrogen [cytosol]. Hydrogen transport diffusion (periplasm), spontaneous (no gene).
- H+ [periplasm] + Hexanoate (n-C6:0) [periplasm] => H+ [cytosol] + Hexanoate (n-C6:0) [cytosol]. Hexanoate transport via proton symport, reversible (periplasm), no gene assigned.
- ATP [cytosol] + H2O [cytosol] + L-Histidine [periplasm] => ADP [cytosol] + H+ [cytosol] + L-Histidine [cytosol] + Phosphate [cytosol]. L-histidine transport via ABC system (periplasm) (EC 3.6.3.21), encoded by WP_056850033.1.
- H+ [periplasm] + L-Idonate [periplasm] => H+ [cytosol] + L-Idonate [cytosol]. L-idonate transport via proton symport, reversible (periplasm) (EC 3.6.3), encoded by WP_056851634.1.
- H+ [periplasm] + Indole [periplasm] => H+ [cytosol] + Indole [cytosol]. Indole transport via proton symport, irreversible (periplasm), encoded by WP_056848304.1 or (WP_056848303.1 and WP_056850246.1) or (WP_056850246.1 and WP_056850935.1) or (WP_056848303.1 and WP_056850246.1 and WP_056850935.1).
- H+ [periplasm] + Inosine [periplasm] => H+ [cytosol] + Inosine [cytosol]. Inosine transport in via proton symport (periplasm), encoded by WP_056848786.1.
- L-alanine-D-glutamate [periplasm] + H+ [periplasm] => L-alanine-D-glutamate [cytosol] + H+ [cytosol]. L-alanyl-D-glutamate transport in via proton symport (periplasm), encoded by WP_056849366.1.
- L-alanine-L-glutamate [periplasm] + H+ [periplasm] => L-alanine-L-glutamate [cytosol] + H+ [cytosol]. L-alanyl-L-glutamate transport in via proton symport (periplasm), encoded by WP_056849366.1.
- H+ [periplasm] + Lactose [cytosol] => H+ [cytosol] + Lactose [periplasm]. Lactose transport via proton aniport (periplasm), encoded by WP_056851527.1.
- ATP [cytosol] + H2O [cytosol] + L-Lysine [periplasm] => ADP [cytosol] + H+ [cytosol] + L-Lysine [cytosol] + Phosphate [cytosol]. L-lysine transport via ABC system (periplasm) (EC 3.6.3.21), encoded by WP_056849549.1 or WP_056850033.1.
- H+ [periplasm] + L-Lyxose [periplasm] => H+ [cytosol] + L-Lyxose [cytosol]. L-Lyxose transport via proton symport (periplasm), encoded by WP_056851785.1.
- 2 H+ [periplasm] + L-Malate [periplasm] => 2 H+ [cytosol] + L-Malate [cytosol]. Malate transport via proton symport (2 H) (periplasm), encoded by WP_200926421.1.
- 5-Methylcytosine [periplasm] + H+ [periplasm] => 5-Methylcytosine [cytosol] + H+ [cytosol]. Cytosine transport in via proton symport  periplasm, no gene assigned.
- Methanol [periplasm] <=> Methanol [cytosol]. Methanol reversible transport via diffusion (periplasm), spontaneous (no gene).
- ATP [cytosol] + H2O [cytosol] + L-Methionine [periplasm] => ADP [cytosol] + H+ [cytosol] + L-Methionine [cytosol] + Phosphate [cytosol]. L-methionine transport via ABC system (periplasm), encoded by WP_056849569.1 or WP_056851566.1.
- M-Xylene [periplasm] <=> M-Xylene [cytosol]. Passive diffusion, no gene assigned.
- NMN [periplasm] => NMN [cytosol]. NMN permease (periplasm), encoded by WP_056848288.1.
- ATP [cytosol] + H2O [cytosol] + Ornithine [periplasm] => ADP [cytosol] + H+ [cytosol] + Ornithine [cytosol] + Phosphate [cytosol]. Ornithine transport via ABC system (periplasm) (EC 3.6.3.21), encoded by WP_056850033.1.
- Formate [cytosol] + Oxalate [periplasm] <=> Formate [periplasm] + Oxalate [cytosol]. Oxalate:Formate antiporter (periplasm), no gene assigned.
- ATP [cytosol] + H2O [cytosol] + 1,2-didodecanoyl-sn-glycerol 3-phosphate [cytosol] => ADP [cytosol] + H+ [cytosol] + 1,2-didodecanoyl-sn-glycerol 3-phosphate [periplasm] + Phosphate [cytosol]. Phosphatidate transport via ABC system (n-C12:0, periplasm), encoded by WP_056848705.1 or WP_056851117.1 or WP_056851308.1.
- ATP [cytosol] + H2O [cytosol] + 1,2-ditetradecanoyl-sn-glycerol 3-phosphate [cytosol] => ADP [cytosol] + H+ [cytosol] + 1,2-ditetradecanoyl-sn-glycerol 3-phosphate [periplasm] + Phosphate [cytosol]. Phosphatidate transport via ABC system (n-C14:0, periplasm), encoded by WP_056851117.1 or WP_056851308.1.
- ATP [cytosol] + H2O [cytosol] + 1,2-ditetradec-7-enoyl-sn-glycerol 3-phosphate [cytosol] => ADP [cytosol] + H+ [cytosol] + 1,2-ditetradec-7-enoyl-sn-glycerol 3-phosphate [periplasm] + Phosphate [cytosol]. Phosphatidate transport via ABC system (n-C14:1, periplasm), encoded by WP_056851117.1 or WP_056851308.1.
- ATP [cytosol] + H2O [cytosol] + 1,2-dihexadecanoyl-sn-glycerol 3-phosphate [cytosol] => ADP [cytosol] + H+ [cytosol] + 1,2-dihexadecanoyl-sn-glycerol 3-phosphate [periplasm] + Phosphate [cytosol]. Phosphatidate transport via ABC system (n-C16:0, periplasm), encoded by WP_056848705.1 or WP_056851117.1 or WP_056851308.1.
- ATP [cytosol] + H2O [cytosol] + 1,2-dihexadec-9-enoyl-sn-glycerol 3-phosphate [cytosol] => ADP [cytosol] + H+ [cytosol] + 1,2-dihexadec-9-enoyl-sn-glycerol 3-phosphate [periplasm] + Phosphate [cytosol]. Phosphatidate transport via ABC system (n-C16:1, periplasm), encoded by WP_056848705.1 or WP_056851117.1 or WP_056851308.1.
- ATP [cytosol] + H2O [cytosol] + 1,2-dioctadecanoyl-sn-glycerol 3-phosphate [cytosol] => ADP [cytosol] + H+ [cytosol] + 1,2-dioctadecanoyl-sn-glycerol 3-phosphate [periplasm] + Phosphate [cytosol]. Phosphatidate transport via ABC system (n-C18:0, periplasm), encoded by WP_056848705.1 or WP_056851117.1 or WP_056851308.1.
- ATP [cytosol] + H2O [cytosol] + 1,2-dioctadec-11-enoyl-sn-glycerol 3-phosphate [cytosol] => ADP [cytosol] + H+ [cytosol] + 1,2-dioctadec-11-enoyl-sn-glycerol 3-phosphate [periplasm] + Phosphate [cytosol]. Phosphatidate transport via ABC system (n-C18:1, periplasm), encoded by WP_056848705.1 or WP_056851117.1 or WP_056851308.1.
- ATP [cytosol] + H2O [cytosol] + Phosphatidylethanolamine (didodecanoyl, n-C12:0) [cytosol] => ADP [cytosol] + H+ [cytosol] + Phosphatidylethanolamine (didodecanoyl, n-C12:0) [periplasm] + Phosphate [cytosol]. Phosphatidylethanolamine transport via ABC system (n-C12:0, periplasm), encoded by WP_056848705.1 or WP_056851117.1 or WP_056851308.1.
- ATP [cytosol] + H2O [cytosol] + Phosphatidylethanolamine (ditetradec-7-enoyl, n-C14:1) [cytosol] => ADP [cytosol] + H+ [cytosol] + Phosphatidylethanolamine (ditetradec-7-enoyl, n-C14:1) [periplasm] + Phosphate [cytosol]. Phosphatidylethanolamine transport via ABC system (n-C14:1, periplasm), encoded by WP_056848705.1 or WP_056851117.1 or WP_056851308.1.
- ATP [cytosol] + H2O [cytosol] + Phosphatidylethanolamine (dihexadec-9enoyl, n-C16:1) [cytosol] => ADP [cytosol] + H+ [cytosol] + Phosphatidylethanolamine (dihexadec-9enoyl, n-C16:1) [periplasm] + Phosphate [cytosol]. Phosphatidylethanolamine transport via ABC system (n-C16:1, periplasm), encoded by WP_056848705.1 or WP_056851117.1 or WP_056851308.1.
- ATP [cytosol] + H2O [cytosol] + Phosphatidylglycerol (didodecanoyl, n-C12:0) [cytosol] => ADP [cytosol] + H+ [cytosol] + Phosphatidylglycerol (didodecanoyl, n-C12:0) [periplasm] + Phosphate [cytosol]. Phosphatidylglycerol transport via ABC system (n-C12:0, periplasm), encoded by WP_056848705.1 or WP_056851117.1 or WP_056851308.1.
- ATP [cytosol] + H2O [cytosol] + Phosphatidylglycerol (ditetradecanoyl, n-C14:0) [cytosol] => ADP [cytosol] + H+ [cytosol] + Phosphatidylglycerol (ditetradecanoyl, n-C14:0) [periplasm] + Phosphate [cytosol]. Phosphatidylglycerol transport via ABC system (n-C14:0, periplasm), encoded by WP_056848705.1 or WP_056851117.1 or WP_056851308.1.
- ATP [cytosol] + H2O [cytosol] + Phosphatidylglycerol (ditetradec-7-enoyl, n-C14:1) [cytosol] => ADP [cytosol] + H+ [cytosol] + Phosphatidylglycerol (ditetradec-7-enoyl, n-C14:1) [periplasm] + Phosphate [cytosol]. Phosphatidylglycerol transport via ABC system (n-C14:1, periplasm), encoded by WP_056848705.1 or WP_056851117.1 or WP_056851308.1.
- ATP [cytosol] + H2O [cytosol] + Phosphatidylglycerol (dihexadecanoyl, n-C16:0) [cytosol] => ADP [cytosol] + H+ [cytosol] + Phosphatidylglycerol (dihexadecanoyl, n-C16:0) [periplasm] + Phosphate [cytosol]. Phosphatidylglycerol transport via ABC system (n-C16:0, periplasm), encoded by WP_056848705.1 or WP_056851117.1 or WP_056851308.1.
- ATP [cytosol] + H2O [cytosol] + Phosphatidylglycerol (dihexadec-9-enoyl, n-C16:1) [cytosol] => ADP [cytosol] + H+ [cytosol] + Phosphatidylglycerol (dihexadec-9-enoyl, n-C16:1) [periplasm] + Phosphate [cytosol]. Phosphatidylglycerol transport via ABC system (n-C16:1, periplasm), encoded by WP_056848705.1 or WP_056851117.1 or WP_056851308.1.
- ATP [cytosol] + H2O [cytosol] + Phosphatidylglycerol (dioctadecanoyl, n-C18:0) [cytosol] => ADP [cytosol] + H+ [cytosol] + Phosphatidylglycerol (dioctadecanoyl, n-C18:0) [periplasm] + Phosphate [cytosol]. Phosphatidylglycerol transport via ABC system (n-C18:0, periplasm), encoded by WP_056848705.1 or WP_056851117.1 or WP_056851308.1.
- ATP [cytosol] + H2O [cytosol] + Phosphatidylglycerol (dioctadec-11-enoyl, n-C18:1) [cytosol] => ADP [cytosol] + H+ [cytosol] + Phosphatidylglycerol (dioctadec-11-enoyl, n-C18:1) [periplasm] + Phosphate [cytosol]. Phosphatidylglycerol transport via ABC system (n-C18:1, periplasm), encoded by WP_056848705.1 or WP_056851117.1 or WP_056851308.1.
- ATP [cytosol] + H2O [cytosol] + Phosphatidylglycerophosphate (didodecanoyl, n-C12:0) [cytosol] => ADP [cytosol] + H+ [cytosol] + Phosphatidylglycerophosphate (didodecanoyl, n-C12:0) [periplasm] + Phosphate [cytosol]. Phosphatidylglycerophosphate transport via ABC system (n-C12:0, periplasm), encoded by WP_056848705.1 or WP_056851117.1 or WP_056851308.1.
- ATP [cytosol] + H2O [cytosol] + Phosphatidylglycerophosphate (ditetradecanoyl, n-C14:0) [cytosol] => ADP [cytosol] + H+ [cytosol] + Phosphatidylglycerophosphate (ditetradecanoyl, n-C14:0) [periplasm] + Phosphate [cytosol]. Phosphatidylglycerophosphate transport via ABC system (n-C14:0, periplasm), encoded by WP_056848705.1 or WP_056851117.1 or WP_056851308.1.
- ATP [cytosol] + H2O [cytosol] + Phosphatidylglycerophosphate (ditetradec-7-enoyl, n-C14:1) [cytosol] => ADP [cytosol] + H+ [cytosol] + Phosphatidylglycerophosphate (ditetradec-7-enoyl, n-C14:1) [periplasm] + Phosphate [cytosol]. Phosphatidylglycerophosphate transport via ABC system (n-C14:1, periplasm), encoded by WP_056848705.1 or WP_056851117.1 or WP_056851308.1.
- ATP [cytosol] + H2O [cytosol] + Phosphatidylglycerophosphate (dihexadecanoyl, n-C16:0) [cytosol] => ADP [cytosol] + H+ [cytosol] + Phosphatidylglycerophosphate (dihexadecanoyl, n-C16:0) [periplasm] + Phosphate [cytosol]. Phosphatidylglycerophosphate transport via ABC system (n-C16:0, periplasm), encoded by WP_056848705.1 or WP_056851117.1 or WP_056851308.1.
- ATP [cytosol] + H2O [cytosol] + Phosphatidylglycerophosphate (dihexadec-9-enoyl, n-C16:1) [cytosol] => ADP [cytosol] + H+ [cytosol] + Phosphatidylglycerophosphate (dihexadec-9-enoyl, n-C16:1) [periplasm] + Phosphate [cytosol]. Phosphatidylglycerophosphate transport via ABC system (n-C16:1, periplasm), encoded by WP_056848705.1 or WP_056851117.1 or WP_056851308.1.
- ATP [cytosol] + H2O [cytosol] + Phosphatidylglycerophosphate (dioctadecanoyl, n-C18:0) [cytosol] => ADP [cytosol] + H+ [cytosol] + Phosphatidylglycerophosphate (dioctadecanoyl, n-C18:0) [periplasm] + Phosphate [cytosol]. Phosphatidylglycerophosphate transport via ABC system (n-C18:0, periplasm), encoded by WP_056848705.1 or WP_056851117.1 or WP_056851308.1.
- ATP [cytosol] + H2O [cytosol] + Phosphatidylglycerophosphate (dioctadec-11-enoyl, n-C18:1) [cytosol] => ADP [cytosol] + H+ [cytosol] + Phosphatidylglycerophosphate (dioctadec-11-enoyl, n-C18:1) [periplasm] + Phosphate [cytosol]. Phosphatidylglycerophosphate transport via ABC system (n-C18:1, periplasm), encoded by WP_056848705.1 or WP_056851117.1 or WP_056851308.1.
- ATP [cytosol] + H2O [cytosol] + Protoheme [cytosol] => ADP [cytosol] + H+ [cytosol] + Protoheme [periplasm] + Phosphate [cytosol]. Protoheme transport via ABC system (periplasm) (EC 3.6.3.41), encoded by WP_056851339.1.
- H2O [cytosol] + Diphosphate [cytosol] => H+ [periplasm] + 2 Phosphate [cytosol]. Inorganic diphosphatase (one proton translocation) (periplasm) (EC 3.6.1.1), encoded by WP_056849404.1.
- H+ [periplasm] + Propionate (n-C3:0) [periplasm] => H+ [cytosol] + Propionate (n-C3:0) [cytosol]. H+/Propionate symporter (periplasm), no gene assigned.
- ATP [cytosol] + H2O [cytosol] + L-Proline [periplasm] => ADP [cytosol] + H+ [cytosol] + Phosphate [cytosol] + L-Proline [cytosol]. L-proline transport via ABC system (periplasm), encoded by WP_056850033.1 or WP_056850177.1.
- H+ [periplasm] + L-Proline [periplasm] => H+ [cytosol] + L-Proline [cytosol]. L-proline reversible transport via proton symport (periplasm), encoded by WP_056848096.1.
- ATP [cytosol] + H2O [cytosol] + Putrescine [periplasm] => ADP [cytosol] + H+ [cytosol] + Phosphate [cytosol] + Putrescine [cytosol]. Putrescine transport via ABC system (periplasm) (EC 3.6.3.31), encoded by WP_056851578.1.
- H+ [periplasm] + Pyruvate [periplasm] => H+ [cytosol] + Pyruvate [cytosol]. Pyruvate reversible transport via proton symport (periplasm), no gene assigned.
- P-methyltoluene [periplasm] => P-methyltoluene [cytosol]. P methyltoluene passive diffusion, no gene assigned.
- Quinate [periplasm] <=> Quinate [cytosol]. Quinate transport (periplasm), no gene assigned.
- H+ [periplasm] + Quinate [periplasm] => H+ [cytosol] + Quinate [cytosol]. Quinateproton symport transport, encoded by WP_056848096.1.
- ATP [cytosol] + H2O [cytosol] + D-Ribose [periplasm] => ADP [cytosol] + H+ [cytosol] + Phosphate [cytosol] + D-Ribose [cytosol]. D-ribose transport via ABC system (periplasm) (EC 3.6.3.17), encoded by WP_056848358.1 or WP_056850108.1 or WP_056850728.1.
- H+ [periplasm] + L-Rhamnose [periplasm] => H+ [cytosol] + L-Rhamnose [cytosol]. L-rhamnose transport via proton symport (periplasm), encoded by WP_056851785.1.
- ATP [cytosol] + H2O [cytosol] + Salmochelin-S4 [cytosol] => ADP [cytosol] + H+ [cytosol] + Phosphate [cytosol] + Salmochelin-S4 [periplasm]. Salmochelin S4 transport via ABC system periplasm, encoded by WP_056848244.1.
- Salmochelin-SX [periplasm] <=> Salmochelin-SX [cytosol]. Salmochelin SX facilitated transport periplasm, no gene assigned.
- H+ [periplasm] + Shikimate [periplasm] => H+ [cytosol] + Shikimate [cytosol]. Shikimate transport in via proton symport (periplasm), encoded by WP_056848096.1.
- ATP [cytosol] + H2O [cytosol] + Sulfite [periplasm] => ADP [cytosol] + H+ [cytosol] + Phosphate [cytosol] + Sulfite [cytosol]. Sulfite transport via ABC system (periplasm), encoded by WP_056849668.1 or WP_056850957.1.
- H+ [periplasm] + Spermidine [cytosol] => H+ [cytosol] + Spermidine [periplasm]. Spermidine transport out via proton antiport (periplasm), encoded by WP_056850663.1.
- Succinate [periplasm] <=> Succinate [cytosol]. Succinate transport via diffusion in (periplasm), no gene assigned.
- 2 H+ [periplasm] + Succinate [periplasm] => 2 H+ [cytosol] + Succinate [cytosol]. Succinate transport via proton symport (2 H) (periplasm), encoded by WP_200926421.1.
- Thiocyanate [periplasm] <=> Thiocyanate [cytosol]. Thiocyanate transport via diffusion  periplasm to periplasm, spontaneous (no gene).
- H+ [periplasm] + Thymidine [periplasm] => H+ [cytosol] + Thymidine [cytosol]. Thymidine transport in via proton symport (periplasm), encoded by WP_056848786.1.
- 2 4 6 Trinitrotoluene [periplasm] => 2 4 6 Trinitrotoluene [cytosol]. Trinitrotoluene transport via diffusion  periplasm to cytosol  irreversible, no gene assigned.
- H+ [periplasm] + Toluene [periplasm] => H+ [cytosol] + Toluene [cytosol]. Toluene transport in via proton symport, no gene assigned.
- H+ [periplasm] + Tetracycline [periplasm] => H+ [cytosol] + Tetracycline [cytosol]. Tetracycline transport, no gene assigned.
- H+ [periplasm] + Uridine [periplasm] => H+ [cytosol] + Uridine [cytosol]. Uridine transport in via proton symport (periplasm), encoded by WP_056848786.1.
- H+ [periplasm] + Xanthosine [periplasm] => H+ [cytosol] + Xanthosine [cytosol]. Xanthosine transport via proton symport (periplasm), encoded by WP_056848786.1.
- H+ [periplasm] + D-Xylose [periplasm] => H+ [cytosol] + D-Xylose [cytosol]. D-xylose transport in via proton symport (periplasm), encoded by WP_056849129.1 or WP_056851547.1.
- ATP [cytosol] + H2O [cytosol] + (2R,4S)-2-methyl-2,3,3,4-tetrahydroxytetrahydrofuran [periplasm] => ADP [cytosol] + H+ [cytosol] + (2R,4S)-2-methyl-2,3,3,4-tetrahydroxytetrahydrofuran [cytosol] + Phosphate [cytosol]. Autoinducer-2 ABC transporter, no gene assigned.
- (2R,4S)-2-methyl-2,3,3,4-tetrahydroxytetrahydrofuran [cytosol] => (2R,4S)-2-methyl-2,3,3,4-tetrahydroxytetrahydrofuran [periplasm]. Quorum signal AI-2 exporter, encoded by WP_056850036.1.
- L-Arabinose [periplasm] + H+ [periplasm] => L-Arabinose [cytosol] + H+ [cytosol]. L-arabinose transport via proton symport (periplasm), no gene assigned.
- L-Arabinose [cytosol] + H+ [periplasm] => L-Arabinose [periplasm] + H+ [cytosol]. L-arabinose transport via proton antiport (periplasm), encoded by WP_056851527.1.
- L-Arginine [periplasm] + ATP [cytosol] + H2O [cytosol] => ADP [cytosol] + L-Arginine [cytosol] + H+ [cytosol] + Phosphate [cytosol]. L-arginine transport via ABC system (periplasm) (EC 3.6.3.21), encoded by WP_056850033.1.
- L-Arginine [cytosol] + H+ [periplasm] => L-Arginine [periplasm] + H+ [cytosol]. L-arginine transport out via proton antiport (cytoplasm to periplasm), no gene assigned.
- Arsenate [periplasm] + H+ [periplasm] => Arsenate [cytosol] + H+ [cytosol]. Arsenate reversible transport via symport (periplasm), encoded by WP_056850681.1.
- Arsenate [cytosol] + Sodium [periplasm] => Arsenate [periplasm] + Sodium [cytosol]. Arsenate transporter via sodium antiport (periplasm), encoded by WP_056851620.1.
- Cadmium [cytosol] + H+ [periplasm] + Potassium [periplasm] => Cadmium [periplasm] + H+ [cytosol] + Potassium [cytosol]. Cadmium (Cd+2) transport out via proton antiport (periplasm), encoded by WP_056850936.1 or (WP_056849960.1 and WP_056849961.1).
- Potassium [cytosol] + Ammonium [periplasm] => Potassium [periplasm] + Ammonium [cytosol]. Ammonium transport out via K+ antiport (periplasm), encoded by WP_056849407.1.
- Co2+ [cytosol] + H+ [periplasm] + Potassium [periplasm] => Co2+ [periplasm] + H+ [cytosol] + Potassium [cytosol]. Cobalt transport out via proton antiporter (periplasm), encoded by WP_056850936.1 or (WP_056849960.1 and WP_056849961.1).
- Fe2+ [cytosol] + H+ [periplasm] + Potassium [periplasm] => Fe2+ [periplasm] + H+ [cytosol] + Potassium [cytosol]. Iron(II) transport out via antiport (periplasm), encoded by WP_056850936.1 or (WP_056849960.1 and WP_056849961.1).
- Fe2+ [periplasm] + GTP [cytosol] + H2O [cytosol] => Fe2+ [cytosol] + GDP [cytosol] + H+ [cytosol] + Phosphate [cytosol]. Iron (II) transport via ABC system (GTP) (periplasm), encoded by WP_056848351.1 or WP_056850417.1.
- ATP [cytosol] + H2O [cytosol] + Potassium [periplasm] => ADP [cytosol] + H+ [periplasm] + Potassium [cytosol] + Phosphate [cytosol]. H+/K+ gastric/non-gastric P-ATPase and ABC ATPase (periplasm) (EC 3.6.3.10, 3.6.3.12), encoded by WP_056851603.1 and WP_056851808.1.
- H+ [periplasm] + Potassium [periplasm] + Nickel [cytosol] => H+ [cytosol] + Potassium [cytosol] + Nickel [periplasm]. Nickel transport out via antiport (periplasm), encoded by WP_056850936.1 or (WP_056849960.1 and WP_056849961.1).
- H+ [periplasm] + Potassium [periplasm] + Zinc [cytosol] => H+ [cytosol] + Potassium [cytosol] + Zinc [periplasm]. Zinc transport out via antiport (periplasm), encoded by WP_056850936.1 or (WP_056849960.1 and WP_056849961.1).
- ATP [cytosol] + Choline [periplasm] + H2O [cytosol] => ADP [cytosol] + Choline [cytosol] + H+ [cytosol] + Phosphate [cytosol]. Choline transport via ABC system (periplasm), encoded by WP_056850177.1.
- Choline [cytosol] + H+ [periplasm] => Choline [periplasm] + H+ [cytosol]. Choline transport via proton antiport (periplasm), encoded by WP_056850663.1.
- ATP [cytosol] + D-Carnitine [periplasm] + H2O [cytosol] => ADP [cytosol] + D-Carnitine [cytosol] + H+ [cytosol] + Phosphate [cytosol]. D-carnitine transport via ABC system (periplasm), encoded by WP_056850033.1.
- D-Carnitine [cytosol] + L-Carnitine [periplasm] => D-Carnitine [periplasm] + L-Carnitine [cytosol]. L-carnitine/D-carnitine antiporter (periplasm), no gene assigned.
- D-Carnitine [periplasm] + H+ [periplasm] => D-Carnitine [cytosol] + H+ [cytosol]. D-carnitine outward transport (H+ antiport), encoded by WP_056848096.1.
- ATP [cytosol] + Chromate [periplasm] + H2O [cytosol] => ADP [cytosol] + Chromate [cytosol] + H+ [cytosol] + Phosphate [cytosol]. Chromate transport via ABC system (periplasm), encoded by WP_056849668.1 or WP_056850957.1.
- Chromate [cytosol] + H+ [periplasm] => Chromate [periplasm] + H+ [cytosol]. Chromate transport out via proton antiport (cytoplasm to periplasm), encoded by WP_056848791.1.
- D Arabinose [periplasm] + H+ [periplasm] => D Arabinose [cytosol] + H+ [cytosol]. D-arabinose transport via proton symport (periplasm), no gene assigned.
- D Arabinose [cytosol] + H+ [periplasm] => D Arabinose [periplasm] + H+ [cytosol]. D-arabinose transport via proton antiport (periplasm), encoded by WP_056851527.1.
- ATP [cytosol] + Glycine betaine [periplasm] + H2O [cytosol] => ADP [cytosol] + Glycine betaine [cytosol] + H+ [cytosol] + Phosphate [cytosol]. Glycine betaine transport via ABC system (periplasm), encoded by WP_056850033.1 or WP_056850177.1.
- Glycine betaine [cytosol] + H+ [periplasm] => Glycine betaine [periplasm] + H+ [cytosol]. Glycine betaine transport via proton antiport (periplasm), encoded by WP_056850663.1.
- Glycine betaine [periplasm] + H+ [periplasm] => Glycine betaine [cytosol] + H+ [cytosol]. Glycine betaine transport via proton symport (periplasm), encoded by WP_056848096.1.
- Guanosine [periplasm] + H+ [periplasm] => Guanosine [cytosol] + H+ [cytosol]. Guanosine transport in via proton symport (periplasm), encoded by WP_056848786.1.
- Guanosine [cytosol] + H+ [periplasm] => Guanosine [periplasm] + H+ [cytosol]. Guanosine transport out via proton antiport (periplasm), no gene assigned.
- ATP [cytosol] + Reduced glutathione [cytosol] + H2O [cytosol] => ADP [cytosol] + Reduced glutathione [periplasm] + H+ [cytosol] + Phosphate [cytosol]. Glutathione export via ABC system (cytoplasm to periplasm), no gene assigned.
- ATP [cytosol] + Reduced glutathione [periplasm] + H2O [cytosol] => ADP [cytosol] + Reduced glutathione [cytosol] + H+ [cytosol] + Phosphate [cytosol]. Reduced glutathione via ABC system (periplasm), encoded by (WP_056848685.1 and WP_056850258.1 and WP_056851982.1) or (WP_056848685.1 and WP_056850258.1 and WP_056850990.1 and WP_056851982.1).
- H+ [periplasm] + L-Homoserine [cytosol] => H+ [cytosol] + L-Homoserine [periplasm]. L-homoserineserine efflux via proton symport, encoded by WP_056850752.1.
- H+ [periplasm] + L-Homoserine [periplasm] => H+ [cytosol] + L-Homoserine [cytosol]. L homoserine via proton symport, no gene assigned.
- H+ [periplasm] + Melibiose [periplasm] => H+ [cytosol] + Melibiose [cytosol]. Melibiose transport in via symport (periplasm), no gene assigned.
- H+ [periplasm] + Melibiose [cytosol] => H+ [cytosol] + Melibiose [periplasm]. Melibiose transport in via antiport (periplasm), encoded by WP_056851527.1.
- H+ [periplasm] + L-Threonine [cytosol] => H+ [cytosol] + L-Threonine [periplasm]. L-threonine efflux transport via proton antiport (periplasm), encoded by WP_056850752.1.
- H+ [periplasm] + L-Threonine [periplasm] => H+ [cytosol] + L-Threonine [cytosol]. L-threonine reversible transport via proton symport (periplasm), no gene assigned.

Subsystem: Transport, Inner Membrane